Folate biosynthesis in Campylobacter concisus
Subsystem of 199.901 (emmamglass/PATHGENN), a genome-scale metabolic model of Campylobacter concisus. It holds 14 reactions and 14 genes.
The model file names no subsystems; reactions are grouped by the subsystem or pathway that their identifiers have in BiGG, VMH, KEGG or MetaCyc, so a group may be only a fragment of its pathway.
Identifiers like kpf:IX53_07180 are KEGG genes, often of other species, which seem to stand in for this genome's matching genes.

1. Molybdenum Cofactor Biosynthesis Protein 1, EC 4.1.99.18
   H2O + GTP => 8-amino-2,12,12-trihydroxy-4,4a,5a,6,9,10,11,11a,12,12a-decahydro-[1,3,2]dioxaphosphinino[4',5':5,6]pyrano[3,2-g]pteridine 2-oxide + PPi + H+  (cytosol)
   Genes: kpf:IX53_07180 or cpaf:C6V80_03215 or cco:CCC13826_1156 or cure:CUREO_1642

2. Gtp 8,9-Hydrolase, EC 3.5.4.16
   H2O + GTP => Formamidopyrimidine nucleoside triphosphate + H+  (cytosol)
   Genes: wsu:WS2117 or cco:CCC13826_1778 or cco:CCC13826_1438

3. Formamidopyrimidine Nucleoside Triphosphate Amidohydrolase, EC 3.5.4.16
   H2O + Formamidopyrimidine nucleoside triphosphate <=> 2,5-Diaminopyrimidine nucleoside triphosphate + Formate + H+  (cytosol)
   Genes: wsu:WS2117 or cco:CCC13826_1778 or cco:CCC13826_1438

4. 2,5-Diaminopyrimidine Nucleoside Triphosphate Mutase, EC 3.5.4.16
   2,5-Diaminopyrimidine nucleoside triphosphate <=> 2,5-Diamino-6-(5'-triphosphoryl-3',4'-trihydroxy-2'-oxopentyl)- amino-4-oxopyrimidine  (cytosol)
   Genes: wsu:WS2117 or cco:CCC13826_1778 or cco:CCC13826_1438

5. 2-Amino-4-Hydroxy-6-(Erythro-1,2,3-Trihydroxypropyl) Dihydropteridine Triphosphate Hydrolase, EC 3.5.4.16
   2,5-Diamino-6-(5'-triphosphoryl-3',4'-trihydroxy-2'-oxopentyl)- amino-4-oxopyrimidine => 7,8-Dihydroneopterin 3'-triphosphate + H2O  (cytosol)
   Genes: wsu:WS2117 or cco:CCC13826_1778 or cco:CCC13826_1438

6. 2-Amino-4-Hydroxy-6-(Erythro-1,2,3-Trihydroxypropyl) Dihydropteridine Triphosphate Lyase, EC 4.2.3.12
   7,8-Dihydroneopterin 3'-triphosphate <=> Triphosphate + 6-Pyruvoyltetrahydropterin  (cytosol)
   Genes: cco:CCC13826_1154

7. 7,8-Dihydroneopterin 3'-Triphosphate Acetaldehyde-Lyase (6-Carboxy-5,6,7,8-Tetrahydropterin And Triphosphate-Forming), EC 4.1.2.50
   H2O + 7,8-Dihydroneopterin 3'-triphosphate <=> 2-amino-4-oxo-3,4,5,6,7,8-hexahydropteridine-6-carboxylate + H+ + Acetaldehyde + Triphosphate  (cytosol)
   Genes: cco:CCC13826_1154

8. 2-Amino-4-Hydroxy-6-(Erythro-1,2,3-Trihydroxypropyl) Dihydropteridine Triphosphate Phosphohydrolase (Alkaline Optimum), EC 3.1.3.1
   3 H2O + 7,8-Dihydroneopterin 3'-triphosphate => 3 Phosphate + 2 H+ + Dihydroneopterin  (cytosol)
   Genes: llm:llmg_1854

9. Dihydroneopterin Aldolase, EC 4.1.2.25
   Dihydroneopterin <=> Glycolaldehyde + 6-hydroxymethyl dihydropterin  (cytosol)
   Genes: cco:CCC13826_0981

10. 2-Amino-4-hydroxy-6-hydroxymethyl-7,8-dihydropteridine:4-, EC 2.5.1.15
   6-hydroxymethyl dihydropterin + ABEE <=> H2O + Dihydropteroate  (cytosol)
   Genes: cco:CCC13826_2021

11. 7,8-dihydrofolate synthetase, EC 6.3.2.12, 6.3.2.17
   ATP + L-Glutamate + Dihydropteroate => Dihydrofolate + ADP + Phosphate + H+  (cytosol)
   Genes: cco:CCC13826_0077

12. 2-amino-4-hydroxy-6-hydroxymethyldihydropteridine diphosphokinase, EC 2.7.6.3
   ATP + 6-hydroxymethyl dihydropterin <=> AMP + 2 H+ + 2-Amino-4-hydroxy-6-hydroxymethyl-7-8-dihydropteridinediphosphate  (cytosol)
   Genes: cco:CCC13826_0368

13. (2-amino-4-hydroxy-7,8-dihydropteridin-6-yl)methyl-diphosphate:4-aminobenzoate 2-amino-4-hydroxydihydropteridine-6-methenyltransferase, EC 2.5.1.15
   ABEE + 2-Amino-4-hydroxy-6-hydroxymethyl-7-8-dihydropteridinediphosphate => Dihydropteroate + PPi  (cytosol)
   Genes: cco:CCC13826_2021

14. 7-carboxy-7-carbaguanine:ammonia ligase (ADP-forming), EC 6.3.4.20
   2-amino-4-oxo-4,7-dihydro-3H-pyrrolo[2,3-d]pyrimidine-5-carboxylate + ATP + NH3 => 7-Cyano-7-deazaguanine + H2O + ADP + Phosphate + H+  (cytosol)
   Genes: cco:CCC13826_1538

Genes: kpf:IX53_07180, cpaf:C6V80_03215, cco:CCC13826_1156, cure:CUREO_1642, cco:CCC13826_2021, cco:CCC13826_0368, wsu:WS2117, cco:CCC13826_1778, cco:CCC13826_1438, cco:CCC13826_1538, cco:CCC13826_1154, cco:CCC13826_0981, cco:CCC13826_0077, llm:llmg_1854